Amino Acid Metabolism in an organism or community that the file does not name
Subsystem of 4359 (SBRG/Pseudomonas_putida_GEMs), a genome-scale metabolic model of an organism or community that the file does not name. It holds 10 reactions and 6 genes.
The model file names no subsystems; reactions are grouped by the subsystem or pathway that their identifiers have in BiGG, VMH, KEGG or MetaCyc, so a group may be only a fragment of its pathway.

- L-Aspartate 4-semialdehyde + H+ + Nicotinamide adenine dinucleotide phosphate - reduced + Putrescine → Carboxyspermidine + H2O + Nicotinamide adenine dinucleotide phosphate in the cytosol. carboxyspermidine dehydrogenase (EC 1.5.1.43), encoded by PP_2928.
- Carboxyspermidine + H+ → CO2 + Spermidine in the cytosol. carboxynorspermidine decarboxylase (EC 4.1.1, 4.1.1.96), encoded by PP_2929.
- Citramalate ⇌ Citraconate + H2O in the cytosol. Citramalate dehydratase, encoded by leuC and leuD.
- Citraconate + H2O ⇌ D-erythro-3-Methylmalate in the cytosol. 3-methylmalate hydratase (EC 4.2.1.35), encoded by leuC and leuD.
- Nicotinamide adenine dinucleotide + D-erythro-3-Methylmalate → 2-methyl-3-oxosuccinate + H+ + Nicotinamide adenine dinucleotide - reduced in the cytosol. 3-methylmalate dehydrogenase (EC 1.1.1), encoded by leuB.
- 2-methyl-3-oxosuccinate + H+ → 2-Oxobutanoate + CO2 in the cytosol. 2-methyl-3-oxosuccinate decarboxylation (EC 4.1.1.3), spontaneous (no gene).
- L-alanylglycine + H2O ⇌ L-Alanine + Glycine in the cytosol. Aminopeptidase, encoded by USA300HOU_RS08170.
- Gly asp L + H2O ⇌ L-Aspartate + Glycine in the cytosol. Aminopeptidase, encoded by USA300HOU_RS08170.
- Gly glu L + H2O ⇌ L-Glutamate + Glycine in the cytosol. Aminopeptidase, encoded by USA300HOU_RS08170.
- Gly pro L + H2O → Glycine + H+ + L-Proline in the cytosol. Aminopeptidase, no gene assigned.

Genes: PP_2929, PP_2928, leuC, leuD, leuB, USA300HOU_RS08170